A KEGG organism pathway
Organism: Microbacterium aurantiacum (Prokaryotes > Bacteria > Actinomycetota > Microbacterium)
The steps and any description are KEGG's general ones. This genome's genes are matched to them by orthology.
Only part of this genome's gene assignments is listed here. (part 2 of 2)

Further reactions:
- Pyruvate <=> Acetyl-CoA. Pyruvate + CoA + NAD+ <=> Acetyl-CoA + CO2 + NADH + H+ (R00209, EC 1.2.1.104). Catalysed by pyruvate dehydrogenase E1 component: A8L33_10645; dihydrolipoyl dehydrogenase: A8L33_09035, A8L33_10495; pyruvate dehydrogenase E2 component (dihydrolipoyllysine-residue acetyltransferase): A8L33_10500.
- Pyruvate + Succinate semialdehyde <=> 2,4-Dihydroxyhept-2-enedioate. Succinate semialdehyde + Pyruvate <=> 2,4-Dihydroxyhept-2-enedioate (R01647, EC 4.1.2.52). Catalysed by 4-hydroxy-2-oxoheptanedioate aldolase: A8L33_06995.
- Succinate semialdehyde <=> Succinate. Succinate semialdehyde + NAD+ + H2O <=> Succinate + NADH + H+ (R00713, EC 1.2.1.16). Catalysed by succinate-semialdehyde dehydrogenase / glutarate-semialdehyde dehydrogenase: A8L33_00195, A8L33_07050.
- Succinate semialdehyde <=> Succinate. Succinate semialdehyde + NADP+ + H2O <=> Succinate + NADPH + H+ (R00714, EC 1.2.1.16, 1.2.1.79). Catalysed by succinate-semialdehyde dehydrogenase / glutarate-semialdehyde dehydrogenase: A8L33_00195, A8L33_07050.
- Oxaloacetate <=> Phosphoenolpyruvate. GTP + Oxaloacetate <=> GDP + Phosphoenolpyruvate + CO2 (R00431, EC 4.1.1.32). Catalysed by phosphoenolpyruvate carboxykinase (GTP): A8L33_07060.
- Oxaloacetate <=> Phosphoenolpyruvate. ITP + Oxaloacetate <=> IDP + Phosphoenolpyruvate + CO2 (R00726, EC 4.1.1.32). Catalysed by phosphoenolpyruvate carboxykinase (GTP): A8L33_07060.
- Adipate semialdehyde <=> Adipate. Adipate semialdehyde + NADP+ + H2O <=> Adipate + NADPH + H+ (R05099, EC 1.2.1.4). Catalysed by NADP-dependent aldehyde dehydrogenase: A8L33_01720.
- L-Glutamate <=> L-Glutamine. 2 L-Glutamate + NADP+ <=> L-Glutamine + 2-Oxoglutarate + NADPH + H+ (R00114, EC 1.4.1.13). Catalysed by glutamate synthase (NADPH) large chain: A8L33_10225; glutamate synthase (NADPH) small chain: gltD.
- 2-Oxoglutarate <=> Succinyl-CoA. 2-Oxoglutarate + CoA + NAD+ <=> Succinyl-CoA + CO2 + NADH + H+ (R08549, EC 1.2.1.105). Catalysed by dihydrolipoyl dehydrogenase: A8L33_09035, A8L33_10495; multifunctional 2-oxoglutarate metabolism enzyme: kgd (A8L33_07710).
- 4-Aminobutanoate <=> Succinate semialdehyde. 4-Aminobutanoate + 2-Oxoglutarate <=> Succinate semialdehyde + L-Glutamate (R01648, EC 2.6.1.19). Catalysed by 4-aminobutyrate aminotransferase / (S)-3-amino-2-methylpropionate transaminase / 5-aminovalerate transaminase: A8L33_00215.
- L-Glutamate <=> L-Glutamyl-tRNA(Glu). tRNA(Glu) + L-Glutamate + ATP <=> L-Glutamyl-tRNA(Glu) + Diphosphate + AMP (R05578, EC 6.1.1.17). Catalysed by glutamyl-tRNA synthetase: A8L33_11575.
- (S)-4-Amino-5-oxopentanoate <=> 5-Aminolevulinate. 5-Aminolevulinate <=> (S)-4-Amino-5-oxopentanoate (R02272, EC 5.4.3.8). Catalysed by glutamate-1-semialdehyde 2,1-aminomutase: A8L33_13070.
- 5-Aminolevulinate <=> Porphobilinogen. 2 5-Aminolevulinate <=> Porphobilinogen + 2 H2O (R00036, EC 4.2.1.24). Catalysed by porphobilinogen synthase: A8L33_13065.
- Porphobilinogen <=> Hydroxymethylbilane. 4 Porphobilinogen + H2O <=> Hydroxymethylbilane + 4 Ammonia (R00084, EC 2.5.1.61). Catalysed by hydroxymethylbilane synthase: A8L33_13060.
- Hydroxymethylbilane <=> Uroporphyrinogen III. Hydroxymethylbilane <=> Uroporphyrinogen III + H2O (R03165, EC 4.2.1.75). Catalysed by uroporphyrinogen-III synthase: A8L33_02360.
- Isocitrate <=> Glyoxylate. Isocitrate <=> Succinate + Glyoxylate (R00479, EC 4.1.3.1). Catalysed by isocitrate/methylisocitrate lyase: A8L33_00240.
- 3-Phospho-D-glycerate <=> 3-Phosphonooxypyruvate. 3-Phospho-D-glycerate + NAD+ <=> 3-Phosphonooxypyruvate + NADH + H+ (R01513, EC 1.1.1.95). Catalysed by D-3-phosphoglycerate dehydrogenase / 2-oxoglutarate reductase: A8L33_11610.
- D-Fructose 6-phosphate <=> D-Fructose 1,6-bisphosphate. Diphosphate + D-Fructose 6-phosphate <=> Orthophosphate + D-Fructose 1,6-bisphosphate (R00764, EC 2.7.1.90). Catalysed by ATP-dependent phosphofructokinase / diphosphate-dependent phosphofructokinase: A8L33_08300.
- D-Ribose 5-phosphate <=> 5-Phospho-alpha-D-ribose 1-diphosphate. ATP + D-Ribose 5-phosphate <=> AMP + 5-Phospho-alpha-D-ribose 1-diphosphate (R01049, EC 2.7.6.1). Catalysed by ribose-phosphate pyrophosphokinase: A8L33_12685.
- L-Serine <=> O-Acetyl-L-serine. L-Serine + Acetyl-CoA <=> O-Acetyl-L-serine + CoA (R00586, EC 2.3.1.30). Catalysed by serine O-acetyltransferase: A8L33_08025.
- Hydrogen sulfide + O-Acetyl-L-serine <=> Acetate + L-Cysteine. O-Acetyl-L-serine + Hydrogen sulfide <=> L-Cysteine + Acetate (R00897, EC 2.5.1.47). Catalysed by cysteine synthase: A8L33_08030, A8L33_08035.
- L-Serine <=> 5,10-Methylenetetrahydromethanopterin. L-Serine + 5,6,7,8-Tetrahydromethanopterin <=> 5,10-Methylenetetrahydromethanopterin + Glycine + H2O (R09099, EC 2.1.2.1). Catalysed by glycine hydroxymethyltransferase: A8L33_06950.
- 2-Phospho-D-glycerate <=> 3-Phospho-D-glycerate (R01518, EC 5.4.2.11). Catalysed by 2,3-bisphosphoglycerate-dependent phosphoglycerate mutase: A8L33_13620; 2,3-bisphosphoglycerate-dependent phosphoglycerate mutase: A8L33_09705.
- alpha-D-Glucose 6-phosphate <=> beta-D-Fructose 6-phosphate (R02740, EC 5.3.1.9). Catalysed by glucose-6-phosphate isomerase: A8L33_00955, A8L33_09485.
- Phenol <=> Catechol. Phenol + Oxygen + NADPH + H+ <=> Catechol + NADP+ + H2O (R00815, EC 1.14.13.7). Catalysed by phenol 2-monooxygenase (NADPH): A8L33_07045.
- 3,4-Dihydroxybenzoate <=> 3-Carboxy-cis,cis-muconate. 3,4-Dihydroxybenzoate + Oxygen <=> 3-Carboxy-cis,cis-muconate (R01631, EC 1.13.11.3). Catalysed by protocatechuate 3,4-dioxygenase, alpha subunit: A8L33_01315; protocatechuate 3,4-dioxygenase, beta subunit: A8L33_01320.
- 4-Hydroxybenzoate <=> 3,4-Dihydroxybenzoate. 4-Hydroxybenzoate + Oxygen + NADPH + H+ <=> 3,4-Dihydroxybenzoate + NADP+ + H2O (R01298, EC 1.14.13.2). Catalysed by p-hydroxybenzoate 3-monooxygenase: A8L33_02580.
- 3-Cresol <=> 2,3-Dihydroxytoluene. 3-Cresol + Oxygen + NADPH + H+ <=> 2,3-Dihydroxytoluene + NADP+ + H2O (R03566, EC 1.14.13.7). Catalysed by phenol 2-monooxygenase (NADPH): A8L33_07045.
- D-Gluconic acid <=> 6-Phospho-D-gluconate. ATP + D-Gluconic acid <=> ADP + 6-Phospho-D-gluconate (R01737, EC 2.7.1.12). Catalysed by gluconokinase: A8L33_12635.
- L-Aspartate 4-semialdehyde <=> (2S,4S)-4-Hydroxy-2,3,4,5-tetrahydrodipicolinate. L-Aspartate 4-semialdehyde + Pyruvate <=> (2S,4S)-4-Hydroxy-2,3,4,5-tetrahydrodipicolinate + H2O (R10147, EC 4.3.3.7). Catalysed by 4-hydroxy-tetrahydrodipicolinate synthase: A8L33_05480, A8L33_08485.
- 3-Oxopimeloyl-CoA <=> Glutaryl-CoA. 3-Oxopimeloyl-CoA + CoA <=> Glutaryl-CoA + Acetyl-CoA (R05586, EC 2.3.1.16). Catalysed by acetyl-CoA acyltransferase: A8L33_02150, A8L33_09840.
- Urate <=> 5-Hydroxyisourate. Urate + Oxygen + H2O <=> 5-Hydroxyisourate + Hydrogen peroxide (R02106, EC 1.7.3.3). Catalysed by urate oxidase: A8L33_04275.
- 5-Hydroxyisourate <=> 5-Hydroxy-2-oxo-4-ureido-2,5-dihydro-1H-imidazole-5-carboxylate. 5-Hydroxyisourate + H2O <=> 5-Hydroxy-2-oxo-4-ureido-2,5-dihydro-1H-imidazole-5-carboxylate (R06601, EC 3.5.2.17). Catalysed by 5-hydroxyisourate hydrolase: A8L33_04280.
- 5-Hydroxy-2-oxo-4-ureido-2,5-dihydro-1H-imidazole-5-carboxylate <=> (S)-Allantoin. 5-Hydroxy-2-oxo-4-ureido-2,5-dihydro-1H-imidazole-5-carboxylate <=> (S)-Allantoin + CO2 (R06604, EC 4.1.1.97). Catalysed by 2-oxo-4-hydroxy-4-carboxy-5-ureidoimidazoline decarboxylase: A8L33_04285.
- (S)-Allantoin <=> Allantoate. (S)-Allantoin + H2O <=> Allantoate (R02425, EC 3.5.2.5). Catalysed by allantoinase: A8L33_04290.
- Ammonia <=> L-Glutamine. ATP + L-Glutamate + Ammonia <=> ADP + Orthophosphate + L-Glutamine (R00253, EC 6.3.1.2). Catalysed by glutamine synthetase: A8L33_10520, A8L33_10580.
- Allantoate <=> (S)-Ureidoglycine. Allantoate + H2O <=> (S)-Ureidoglycine + Ammonia + CO2 (R02423, EC 3.5.3.9). Catalysed by allantoate deiminase: A8L33_04310.
- 1,3,7-Trimethyluric acid <=> 3,6,8-Trimethylallantoin. 1,3,7-Trimethyluric acid + Oxygen + 2 H2O <=> 3,6,8-Trimethylallantoin + CO2 + Hydrogen peroxide (R07981, EC 1.7.3.3). Catalysed by urate oxidase: A8L33_04275.
- Acrylic acid <=> Acrylamide. Acrylic acid + Ammonia <=> Acrylamide + H2O (R05551, EC 3.5.1.4). Catalysed by amidase: A8L33_00285, A8L33_04300.
- O-Succinyl-L-homoserine + Hydrogen sulfide <=> L-Homocysteine + Succinate (R01288, EC 2.5.1.48). Catalysed by cystathionine gamma-synthase: A8L33_05265.
- Hydrogen sulfide <=> Polysulfide. n Hydrogen sulfide + n Quinone <=> Polysulfide + n Hydroquinone (R10152, EC 1.8.5.4). Catalysed by sulfide:quinone oxidoreductase: A8L33_01490.
- 3-Oxoadipate <=> 3-Oxoadipyl-CoA. Succinyl-CoA + 3-Oxoadipate <=> Succinate + 3-Oxoadipyl-CoA (R02990, EC 2.8.3.6). Catalysed by 3-oxoadipate CoA-transferase, alpha subunit: A8L33_01295; 3-oxoadipate CoA-transferase, beta subunit: A8L33_01290.
- Thiosulfate <=> Sulfite. Thiosulfate + Cyanide ion <=> Sulfite + Thiocyanate (R01931, EC 2.8.1.1). Catalysed by thiosulfate/3-mercaptopyruvate sulfurtransferase: A8L33_12785; thiosulfate sulfurtransferase: A8L33_03310.
- D-Glucose 1-phosphate <=> UDP-glucose. UTP + D-Glucose 1-phosphate <=> Diphosphate + UDP-glucose (R00289, EC 2.7.7.9). Catalysed by UTP--glucose-1-phosphate uridylyltransferase: A8L33_13105.
- UDP-glucose <=> UDP-glucuronate. UDP-glucose + H2O + 2 NAD+ <=> UDP-glucuronate + 2 NADH + 2 H+ (R00286, EC 1.1.1.22). Catalysed by UDPglucose 6-dehydrogenase: A8L33_06045.
- O-Phospho-L-serine <=> L-Serine. O-Phospho-L-serine + H2O <=> L-Serine + Orthophosphate (R00582, EC 3.1.3.3). Catalysed by phosphoserine phosphatase: A8L33_09610.
- Ethanol <=> Acetaldehyde. Ethanol + NAD+ <=> Acetaldehyde + NADH + H+ (R00754, EC 1.1.1.1). Catalysed by alcohol dehydrogenase, propanol-preferring: A8L33_03690, A8L33_12365.
- D-Fructose 1-phosphate <=> Glycerone phosphate. D-Fructose 1-phosphate <=> Glycerone phosphate + D-Glyceraldehyde (R02568, EC 4.1.2.13). Catalysed by fructose-bisphosphate aldolase, class II: A8L33_12360.
- alpha-D-Glucose <=> beta-D-Glucose (R01602, EC 5.1.3.3). Catalysed by aldose 1-epimerase: A8L33_01240.
- beta-D-Glucose <=> beta-D-Glucose 6-phosphate. ATP + beta-D-Glucose <=> ADP + beta-D-Glucose 6-phosphate (R01600, EC 2.7.1.2). Catalysed by glucokinase: A8L33_02155; glucokinase: A8L33_09085.
- beta-D-Glucose <=> beta-D-Glucose 6-phosphate. Polyphosphate + beta-D-Glucose <=> Polyphosphate + beta-D-Glucose 6-phosphate (R02187, EC 2.7.1.63). Catalysed by polyphosphate glucokinase: A8L33_10590.
- alpha-D-Glucose <=> alpha-D-Glucose 6-phosphate. ATP + alpha-D-Glucose <=> ADP + alpha-D-Glucose 6-phosphate (R01786, EC 2.7.1.2). Catalysed by glucokinase: A8L33_02155; glucokinase: A8L33_09085.
- alpha-D-Glucose <=> alpha-D-Glucose 6-phosphate. Polyphosphate + alpha-D-Glucose <=> Polyphosphate + alpha-D-Glucose 6-phosphate (R02189, EC 2.7.1.63). Catalysed by polyphosphate glucokinase: A8L33_10590.
- D-Glucose 1-phosphate <=> alpha-D-Glucose 6-phosphate (R00959, EC 5.4.2.2). Catalysed by phosphoglucomutase: A8L33_01635.
- Pyridoxamine <=> Pyridoxal. Pyridoxamine + H2O + Oxygen <=> Pyridoxal + Ammonia + Hydrogen peroxide (R01710, EC 1.4.3.5). Catalysed by pyridoxamine 5'-phosphate oxidase: A8L33_04970.
- Pyridoxine <=> Pyridoxal. Pyridoxine + Oxygen <=> Pyridoxal + Hydrogen peroxide (R01711, EC 1.4.3.5). Catalysed by pyridoxamine 5'-phosphate oxidase: A8L33_04970.
- L-Homoserine <=> O-Phospho-L-homoserine. ATP + L-Homoserine <=> ADP + O-Phospho-L-homoserine (R01771, EC 2.7.1.39). Catalysed by homoserine kinase: A8L33_08005.
- O-Phospho-L-homoserine <=> L-Threonine. O-Phospho-L-homoserine + H2O <=> L-Threonine + Orthophosphate (R01466, EC 4.2.3.1). Catalysed by threonine synthase: A8L33_08000, A8L33_14910.
- L-Threonine <=> Glycine. L-Threonine <=> Glycine + Acetaldehyde (R00751, EC 4.1.2.48). Catalysed by threonine aldolase: A8L33_05585.
- L-Homoserine <=> L-Aspartate 4-semialdehyde. L-Homoserine + NAD+ <=> L-Aspartate 4-semialdehyde + NADH + H+ (R01773, EC 1.1.1.3). Catalysed by homoserine dehydrogenase: A8L33_07995, A8L33_14915.
- L-Homoserine <=> L-Aspartate 4-semialdehyde. L-Homoserine + NADP+ <=> L-Aspartate 4-semialdehyde + NADPH + H+ (R01775, EC 1.1.1.3). Catalysed by homoserine dehydrogenase: A8L33_07995, A8L33_14915.
- L-Homoserine <=> O-Succinyl-L-homoserine. Succinyl-CoA + L-Homoserine <=> CoA + O-Succinyl-L-homoserine (R01777, EC 2.3.1.46). Catalysed by homoserine O-acetyltransferase/O-succinyltransferase: A8L33_07745.
- L-Rhamnose <=> L-Rhamnulose (R02437, EC 5.3.1.14). Catalysed by L-rhamnose isomerase / sugar isomerase: A8L33_01905.
- L-Rhamnulose <=> L-Rhamnulose 1-phosphate. ATP + L-Rhamnulose <=> ADP + L-Rhamnulose 1-phosphate (R03014, EC 2.7.1.5). Catalysed by rhamnulokinase: A8L33_01920.
- (S)-Lactate <=> Pyruvate. (S)-Lactate + NAD+ <=> Pyruvate + NADH + H+ (R00703, EC 1.1.1.27). Catalysed by L-lactate dehydrogenase: A8L33_04965.
- N-Succinyl-LL-2,6-diaminoheptanedioate <=> LL-2,6-Diaminoheptanedioate. N-Succinyl-LL-2,6-diaminoheptanedioate + H2O <=> Succinate + LL-2,6-Diaminoheptanedioate (R02734, EC 3.5.1.18). Catalysed by succinyl-diaminopimelate desuccinylase: A8L33_12115.
- LL-2,6-Diaminoheptanedioate <=> meso-2,6-Diaminoheptanedioate (R02735, EC 5.1.1.7). Catalysed by diaminopimelate epimerase: A8L33_08555.
- meso-2,6-Diaminoheptanedioate <=> L-Lysine. meso-2,6-Diaminoheptanedioate <=> L-Lysine + CO2 (R00451, EC 4.1.1.20). Catalysed by diaminopimelate decarboxylase: A8L33_07990.
- D-Fructose <=> D-Fructose 1-phosphate. Protein N(pi)-phospho-L-histidine + D-Fructose <=> Protein histidine + D-Fructose 1-phosphate (R03232, EC 2.7.1.202). Catalysed by fructose PTS system EIIBC or EIIC component: A8L33_11555.
- 2-Carboxy-2,5-dihydro-5-oxofuran-2-acetate <=> 3-Carboxy-cis,cis-muconate (R03307, EC 5.5.1.2). Catalysed by 3-carboxy-cis,cis-muconate cycloisomerase: A8L33_01310.
- 2-Carboxy-2,5-dihydro-5-oxofuran-2-acetate <=> 2-Oxo-2,3-dihydrofuran-5-acetate. 2-Carboxy-2,5-dihydro-5-oxofuran-2-acetate <=> 2-Oxo-2,3-dihydrofuran-5-acetate + CO2 (R03470, EC 4.1.1.44). Catalysed by 4-carboxymuconolactone decarboxylase: A8L33_01300.
- D-Allose 6-phosphate <=> D-Allulose 6-phosphate (R09030, EC 5.3.1.6). Catalysed by ribose 5-phosphate isomerase B: A8L33_11105.
- 7-Methyl-3-oxo-6-octenoyl-CoA <=> 5-Methylhex-4-enoyl-CoA + Acetyl-CoA. 7-Methyl-3-oxo-6-octenoyl-CoA + CoA <=> 5-Methylhex-4-enoyl-CoA + Acetyl-CoA (R08091, EC 2.3.1.16). Catalysed by acetyl-CoA acyltransferase: A8L33_02150, A8L33_09840.
- (2E)-5-Methylhexa-2,4-dienoyl-CoA <=> 3-Hydroxy-5-methylhex-4-enoyl-CoA. (2E)-5-Methylhexa-2,4-dienoyl-CoA + H2O <=> 3-Hydroxy-5-methylhex-4-enoyl-CoA (R08093, EC 4.2.1.17). Catalysed by enoyl-CoA hydratase: A8L33_02120.
- 5-Methyl-3-oxo-4-hexenoyl-CoA <=> 3-Methylcrotonyl-CoA. 5-Methyl-3-oxo-4-hexenoyl-CoA + CoA <=> 3-Methylcrotonyl-CoA + Acetyl-CoA (R08095, EC 2.3.1.16). Catalysed by acetyl-CoA acyltransferase: A8L33_02150, A8L33_09840.
- O-Phospho-L-serine <=> 3-Phosphonooxypyruvate. O-Phospho-L-serine + 2-Oxoglutarate <=> 3-Phosphonooxypyruvate + L-Glutamate (R04173, EC 2.6.1.52). Catalysed by phosphoserine aminotransferase: A8L33_13440.
- 2,3,4,5-Tetrahydrodipicolinate <=> (2S,4S)-4-Hydroxy-2,3,4,5-tetrahydrodipicolinate. 2,3,4,5-Tetrahydrodipicolinate + NAD+ + H2O <=> (2S,4S)-4-Hydroxy-2,3,4,5-tetrahydrodipicolinate + NADH + H+ (R04198, EC 1.17.1.8). Catalysed by 4-hydroxy-tetrahydrodipicolinate reductase: A8L33_08410.
- 2,3,4,5-Tetrahydrodipicolinate <=> (2S,4S)-4-Hydroxy-2,3,4,5-tetrahydrodipicolinate. 2,3,4,5-Tetrahydrodipicolinate + NADP+ + H2O <=> (2S,4S)-4-Hydroxy-2,3,4,5-tetrahydrodipicolinate + NADPH + H+ (R04199, EC 1.17.1.8). Catalysed by 4-hydroxy-tetrahydrodipicolinate reductase: A8L33_08410.
- 2,3,4,5-Tetrahydrodipicolinate <=> N-Succinyl-2-L-amino-6-oxoheptanedioate. Succinyl-CoA + 2,3,4,5-Tetrahydrodipicolinate + H2O <=> CoA + N-Succinyl-2-L-amino-6-oxoheptanedioate (R04365, EC 2.3.1.117). Catalysed by 2,3,4,5-tetrahydropyridine-2,6-dicarboxylate N-succinyltransferase: A8L33_12120.
- N-Succinyl-LL-2,6-diaminoheptanedioate <=> N-Succinyl-2-L-amino-6-oxoheptanedioate. N-Succinyl-LL-2,6-diaminoheptanedioate + 2-Oxoglutarate <=> N-Succinyl-2-L-amino-6-oxoheptanedioate + L-Glutamate (R04475, EC 2.6.1.17). Catalysed by acetylornithine/N-succinyldiaminopimelate aminotransferase: A8L33_08680; N-succinyldiaminopimelate aminotransferase: A8L33_11910.
- trans-3-Chloro-2-propene-1-ol <=> trans-3-Chloroallyl aldehyde. trans-3-Chloro-2-propene-1-ol + NAD+ <=> trans-3-Chloroallyl aldehyde + NADH + H+ (R05233, EC 1.1.1.1). Catalysed by alcohol dehydrogenase, propanol-preferring: A8L33_03690, A8L33_12365.
- cis-3-Chloro-2-propene-1-ol <=> cis-3-Chloroallyl aldehyde. cis-3-Chloro-2-propene-1-ol + NAD+ <=> cis-3-Chloroallyl aldehyde + NADH + H+ (R05234, EC 1.1.1.1). Catalysed by alcohol dehydrogenase, propanol-preferring: A8L33_03690, A8L33_12365.
- Benzoylacetyl-CoA <=> Benzoyl-CoA. Benzoylacetyl-CoA + CoA <=> Benzoyl-CoA + Acetyl-CoA (R05506, EC 2.3.1.16). Catalysed by acetyl-CoA acyltransferase: A8L33_02150, A8L33_09840.
- Phenylpropanoate <=> cis-3-(Carboxy-ethyl)-3,5-cyclo-hexadiene-1,2-diol. Phenylpropanoate + Oxygen + NADH + H+ <=> cis-3-(Carboxy-ethyl)-3,5-cyclo-hexadiene-1,2-diol + NAD+ (R06782, EC 1.14.12.19). Catalysed by 3-phenylpropionate/trans-cinnamate dioxygenase ferredoxin reductase component: A8L33_08945.
- Ferulate <=> Feruloyl-CoA. Ferulate + CoA + ATP <=> Feruloyl-CoA + Products of ATP breakdown (R05744, EC 6.2.1.34). Catalysed by trans-feruloyl-CoA synthase: A8L33_01980.
- N-Cyclohexylformamide <=> Cyclohexyl isocyanide. N-Cyclohexylformamide <=> Cyclohexyl isocyanide + H2O (R05771, EC 4.2.1.103). Catalysed by cyclohexyl-isocyanide hydratase: A8L33_04525.
- 1-Hydroxymethylnaphthalene <=> 1-Naphthaldehyde. 1-Hydroxymethylnaphthalene + NAD+ <=> 1-Naphthaldehyde + NADH + H+ (R06917, EC 1.1.1.1). Catalysed by alcohol dehydrogenase, propanol-preferring: A8L33_03690, A8L33_12365.
- (2-Naphthyl)methanol <=> 2-Naphthaldehyde. (2-Naphthyl)methanol + NAD+ <=> 2-Naphthaldehyde + NADH + H+ (R06927, EC 1.1.1.1). Catalysed by alcohol dehydrogenase, propanol-preferring: A8L33_03690, A8L33_12365.
- 2-Phenylacetamide <=> Phenylacetic acid. 2-Phenylacetamide + H2O <=> Phenylacetic acid + Ammonia (R02540, EC 3.5.1.4). Catalysed by amidase: A8L33_00285, A8L33_04300.
- Benzamide <=> Benzoate. Benzamide + H2O <=> Benzoate + Ammonia (R05590, EC 3.5.1.4). Catalysed by amidase: A8L33_00285, A8L33_04300.
- Links (R)-(+)-Citronellal and Citronellate. (R)-(+)-Citronellal + NAD+ + H2O <=> Citronellate + NADH + H+ (R08087, EC 1.2.1.-). Catalysed by citronellol/citronellal dehydrogenase: A8L33_02255.
- Links (S)-(-)-Citronellal and Citronellate. (S)-(-)-Citronellal + NAD+ + H2O <=> Citronellate + NADH + H+ (R08096, EC 1.2.1.-). Catalysed by citronellol/citronellal dehydrogenase: A8L33_02255.
- L-Fucose <=> L-Fucono-1,5-lactone. L-Fucose + NAD+ <=> L-Fucono-1,5-lactone + NADH + H+ (R08926, EC 1.1.1.122). Catalysed by D-threo-aldose 1-dehydrogenase: A8L33_01880.
- Links beta-Citronellol and (R)-(+)-Citronellal. beta-Citronellol + NAD+ <=> (R)-(+)-Citronellal + NADH + H+ (R10125, EC 1.1.1.-). Catalysed by citronellol/citronellal dehydrogenase: A8L33_02255.
- Links (-)-Citronellol and (S)-(-)-Citronellal. (-)-Citronellol + NAD+ <=> (S)-(-)-Citronellal + NADH + H+ (R10126, EC 1.1.1.-). Catalysed by citronellol/citronellal dehydrogenase: A8L33_02255.
- Methanesulfonic acid <=> Sulfite. Methanesulfonic acid + Reduced FMN + Oxygen <=> FMN + Sulfite + H2O + Formaldehyde (R10206, EC 1.14.14.34, 1.14.14.5). Catalysed by FMN reductase: A8L33_05190, A8L33_08380.
- 3,24-Dioxocholest-4-en-26-oyl-CoA <=> 3-Oxochol-4-en-24-oyl-CoA. 3,24-Dioxocholest-4-en-26-oyl-CoA + CoA <=> 3-Oxochol-4-en-24-oyl-CoA + Propanoyl-CoA (R13467, EC 2.3.1.16). Catalysed by acetyl-CoA acyltransferase: A8L33_02150, A8L33_09840.
- 3,22-Dioxochol-4-en-24-oyl-CoA <=> 3-Oxopregnene-20-carboxyl-CoA. 3,22-Dioxochol-4-en-24-oyl-CoA + CoA <=> 3-Oxopregnene-20-carboxyl-CoA + Acetyl-CoA (R13471, EC 2.3.1.16). Catalysed by acetyl-CoA acyltransferase: A8L33_02150, A8L33_09840.
- 3-[(3aS,4S,5R,7aS)-5-Hydroxy-7a-methyl-1-oxooctahydro-1H-inden-4-yl]-3-oxopropanoyl-CoA <=> (3aS,4S,5R,7aS)-5-Hydroxy-7a-methyl-1-oxooctahydro-1H-indene-4-carboxyl-CoA + Acetyl-CoA. 3-[(3aS,4S,5R,7aS)-5-Hydroxy-7a-methyl-1-oxooctahydro-1H-inden-4-yl]-3-oxopropanoyl-CoA + CoA <=> (3aS,4S,5R,7aS)-5-Hydroxy-7a-methyl-1-oxooctahydro-1H-indene-4-carboxyl-CoA + Acetyl-CoA (R13479, EC 2.3.1.16). Catalysed by acetyl-CoA acyltransferase: A8L33_02150, A8L33_09840.
- 9-Carboxy-6-methyl-3,7-dioxononanoyl-CoA <=> 7-Carboxy-4-methyl-5-oxoheptanoyl-CoA. 9-Carboxy-6-methyl-3,7-dioxononanoyl-CoA + CoA <=> 7-Carboxy-4-methyl-5-oxoheptanoyl-CoA + Acetyl-CoA (R13483, EC 2.3.1.16). Catalysed by acetyl-CoA acyltransferase: A8L33_02150, A8L33_09840.

The pathway described above: Microbial metabolism in diverse environments - Microbacterium aurantiacum
KEGG pathway mcw01120

Modules complete in this genome:
- Pentose phosphate pathway (Pentose phosphate cycle) (M00004)
- Pentose phosphate pathway, oxidative phase, glucose-6P => ribulose-5P (M00006)
- Pentose phosphate pathway, non-oxidative phase, fructose-6P => ribose-5P (M00007)
- Phosphate acetyltransferase-acetate kinase pathway, acetyl-CoA => acetate (M00579)
- CAM (Crassulacean acid metabolism), dark (M00168)
- Methylcitrate cycle (M00982)
